One subsystem of Helicobacter_pylori_oki673_SEED_model (emmamglass/reconstructor), a genome-scale metabolic model of Helicobacter pylori oki673: 4 reactions and 3 genes.
The model file names no subsystems; reactions are grouped by the subsystem or pathway that their identifiers have in BiGG, VMH, KEGG or MetaCyc, so a group may be only a fragment of its pathway.

- 2-Oxo-6-aminocaproate => H2O + H+ + delta1-Piperideine-2-carboxylate in the cytosol_0. 6-Amino-2-oxohexanoate cyclation, encoded by unknown gene.
- D-Lysine <=> 2,5-Diaminohexanoate in the cytosol_0. D-2,6-Diaminohexanoic acid 5,6-aminomutase (EC 5.4.3.4), encoded by fig|1382925.3.peg.335.
- H2O + NADP + Lysopine <=> NADPH + Pyruvate + L-Lysine + H+ in the cytosol_0. N2 D 1 carboxylethyl L lysine NADP plus oxidoreductase L lysine forming (EC 1.5.1.16), encoded by fig|1382925.3.peg.1175.
- L-Lysine + H+ => CO2 + Cadaverine in the cytosol_0. L lysine carboxy lyase cadaverine forming (EC 4.1.1.18), encoded by fig|1382925.3.peg.1048.

Genes: fig|1382925.3.peg.1048, fig|1382925.3.peg.335, fig|1382925.3.peg.1175

Subsystem: Lysine degradation